A KEGG organism pathway
Organism: Elizabethkingia sp. M8 (Prokaryotes > Bacteria > Bacteroidota > Elizabethkingia)
Derived from the reference map by orthology, which does not show that the pathway is active here.

Reaction sequence 1 (genes listed for only part of it)
(1) Sulfate => Adenylyl sulfate. ATP + Sulfate <=> Diphosphate + Adenylyl sulfate (R00529, EC 2.7.7.4). Catalysed by sulfate adenylyltransferase subunit 1: JCR23_14925; sulfate adenylyltransferase subunit 2: cysD (JCR23_14920).
(2) Adenylyl sulfate => 3'-Phosphoadenylyl sulfate. Reaction R00509. No gene is listed for this step.
(3) 3'-Phosphoadenylyl sulfate => Sulfite. Thioredoxin + 3'-Phosphoadenylyl sulfate <=> Thioredoxin disulfide + Sulfite + Adenosine 3',5'-bisphosphate (R02021, EC 1.8.4.8). Catalysed by phosphoadenosine phosphosulfate reductase: JCR23_14915.
(4) Sulfite => Hydrogen sulfide. Hydrogen sulfide + 3 NADP+ + 3 H2O <=> Sulfite + 3 NADPH + 3 H+ (R00858, EC 1.8.1.2). Catalysed by sulfite reductase (NADPH) flavoprotein alpha-component: JCR23_12355, JCR23_14945; sulfite reductase (NADPH) hemoprotein beta-component: cysI (JCR23_14950).

Further reactions
- Hydrogen sulfide => L-Cysteine. O-Acetyl-L-serine + Hydrogen sulfide <=> L-Cysteine + Acetate (R00897, EC 2.5.1.47). Catalysed by cysteine synthase: cysK (JCR23_14935).

This pathway is Sulfur cycle - Elizabethkingia sp. M8.
KEGG pathway eliz01320
Class: Pathway map

Sulfur is one of the six most common chemical elements CHNOPS that constitute living organisms. This map shows a biogeochemical cycle of sulfur compounds and how different microorganisms are responsible for chemical transformations under different environments including atmospheric, hydrospheric and lithospheric environments. Details of chemical reactions and responsible enzymes are shown in map00920 for Sulfur metabolism. Here chemical transformations are represented by KEGG modules, including sulfur reduction from elemental sulfur to hydrogen sulfide by sulfur-reducing bacteria and archaea, sulfide oxidation from hydrogen sulfide to elemental sulfur by sulfur-oxidizing phototrophs, sulfur oxidataion from thiosulfate to sulfate by sulfur-oxidizing chemotrophs, dissimilatory sulfate reduction by sulfate-reducing bacteria and archaea, and assimilatory sulfate reduction by both prokaryotes and eukaryotes excluding animals.

Modules complete in this genome
- Cysteine biosynthesis, serine => cysteine (M00021)
